A KEGG organism pathway
Organism: Martes martes (European pine marten)
Projected from a reference pathway through KEGG orthologs, so not all of it need apply to this organism.
Only part of this genome's gene assignments is listed here.

[Reaction sequence 1]
1) Acetyl-[acyl-carrier protein] + Malonyl-[acyl-carrier protein] => Acetoacetyl-[acp]. Acetyl-[acyl-carrier protein] + Malonyl-[acyl-carrier protein] <=> Acetoacetyl-[acp] + CO2 + Acyl-carrier protein (R04355, EC 2.3.1.179, 2.3.1.85). Catalysed by fatty acid synthase, animal type: FASN (308356473); 3-oxoacyl-[acyl-carrier-protein] synthase II: OXSM (308356182).
2) Acetoacetyl-[acp] => (3R)-3-Hydroxybutanoyl-[acyl-carrier protein]. (3R)-3-Hydroxybutanoyl-[acyl-carrier protein] + NADP+ <=> Acetoacetyl-[acp] + NADPH + H+ (R04533, EC 2.3.1.85). Catalysed by fatty acid synthase, animal type: FASN.
3) (3R)-3-Hydroxybutanoyl-[acyl-carrier protein] => But-2-enoyl-[acyl-carrier protein]. (3R)-3-Hydroxybutanoyl-[acyl-carrier protein] <=> But-2-enoyl-[acyl-carrier protein] + H2O (R04428, EC 2.3.1.85). Catalysed by fatty acid synthase, animal type: FASN.
4) But-2-enoyl-[acyl-carrier protein] => Butyryl-[acp]. Butyryl-[acp] + NADP+ <=> But-2-enoyl-[acyl-carrier protein] + NADPH + H+ (R04430, EC 2.3.1.85, 1.3.1.-). Catalysed by fatty acid synthase, animal type: FASN; mitochondrial enoyl-[acyl-carrier protein] reductase / trans-2-enoyl-CoA reductase: MECR (308341277).
5) Butyryl-[acp] + Malonyl-[acyl-carrier protein] => 3-Oxohexanoyl-[acp]. Butyryl-[acp] + Malonyl-[acyl-carrier protein] <=> 3-Oxohexanoyl-[acp] + CO2 + Acyl-carrier protein (R04952, EC 2.3.1.179, 2.3.1.85). Catalysed by fatty acid synthase, animal type: FASN; 3-oxoacyl-[acyl-carrier-protein] synthase II: OXSM.
6) 3-Oxohexanoyl-[acp] => (3R)-3-Hydroxyhexanoyl-[acyl-carrier protein]. (3R)-3-Hydroxyhexanoyl-[acyl-carrier protein] + NADP+ <=> 3-Oxohexanoyl-[acp] + NADPH + H+ (R04953, EC 2.3.1.85). Catalysed by fatty acid synthase, animal type: FASN.
7) (3R)-3-Hydroxyhexanoyl-[acyl-carrier protein] => trans-Hex-2-enoyl-[acp]. (3R)-3-Hydroxyhexanoyl-[acyl-carrier protein] <=> trans-Hex-2-enoyl-[acp] + H2O (R04954, EC 2.3.1.85). Catalysed by fatty acid synthase, animal type: FASN.
8) trans-Hex-2-enoyl-[acp] => Hexanoyl-[acp]. Hexanoyl-[acp] + NADP+ <=> trans-Hex-2-enoyl-[acp] + NADPH + H+ (R04956, EC 2.3.1.85, 1.3.1.-). Catalysed by fatty acid synthase, animal type: FASN; mitochondrial enoyl-[acyl-carrier protein] reductase / trans-2-enoyl-CoA reductase: MECR.
9) Hexanoyl-[acp] + Malonyl-[acyl-carrier protein] => 3-Oxooctanoyl-[acp]. Hexanoyl-[acp] + Malonyl-[acyl-carrier protein] <=> 3-Oxooctanoyl-[acp] + CO2 + Acyl-carrier protein (R04957, EC 2.3.1.179, 2.3.1.85). Catalysed by fatty acid synthase, animal type: FASN; 3-oxoacyl-[acyl-carrier-protein] synthase II: OXSM.
10) 3-Oxooctanoyl-[acp] => (3R)-3-Hydroxyoctanoyl-[acyl-carrier protein]. (3R)-3-Hydroxyoctanoyl-[acyl-carrier protein] + NADP+ <=> 3-Oxooctanoyl-[acp] + NADPH + H+ (R04536, EC 2.3.1.85). Catalysed by fatty acid synthase, animal type: FASN.
11) (3R)-3-Hydroxyoctanoyl-[acyl-carrier protein] => trans-Oct-2-enoyl-[acp]. (3R)-3-Hydroxyoctanoyl-[acyl-carrier protein] <=> trans-Oct-2-enoyl-[acp] + H2O (R04537, EC 2.3.1.85). Catalysed by fatty acid synthase, animal type: FASN.
12) trans-Oct-2-enoyl-[acp] => Octanoyl-[acp]. Octanoyl-[acp] + NADP+ <=> trans-Oct-2-enoyl-[acp] + NADPH + H+ (R04959, EC 2.3.1.85, 1.3.1.-). Catalysed by fatty acid synthase, animal type: FASN; mitochondrial enoyl-[acyl-carrier protein] reductase / trans-2-enoyl-CoA reductase: MECR.
13) Octanoyl-[acp] + Malonyl-[acyl-carrier protein] => 3-Oxodecanoyl-[acp]. Octanoyl-[acp] + Malonyl-[acyl-carrier protein] <=> 3-Oxodecanoyl-[acp] + CO2 + Acyl-carrier protein (R04960, EC 2.3.1.179, 2.3.1.85). Catalysed by fatty acid synthase, animal type: FASN; 3-oxoacyl-[acyl-carrier-protein] synthase II: OXSM.
14) 3-Oxodecanoyl-[acp] => (3R)-3-Hydroxydecanoyl-[acyl-carrier protein]. (3R)-3-Hydroxydecanoyl-[acyl-carrier protein] + NADP+ <=> 3-Oxodecanoyl-[acp] + NADPH (R04534, EC 2.3.1.85). Catalysed by fatty acid synthase, animal type: FASN.
15) (3R)-3-Hydroxydecanoyl-[acyl-carrier protein] => trans-Dec-2-enoyl-[acp]. (3R)-3-Hydroxydecanoyl-[acyl-carrier protein] <=> trans-Dec-2-enoyl-[acp] + H2O (R04535, EC 2.3.1.85). Catalysed by fatty acid synthase, animal type: FASN.
16) trans-Dec-2-enoyl-[acp] => Decanoyl-[acp]. Decanoyl-[acp] + NADP+ <=> trans-Dec-2-enoyl-[acp] + NADPH + H+ (R04962, EC 2.3.1.85, 1.3.1.-). Catalysed by fatty acid synthase, animal type: FASN; mitochondrial enoyl-[acyl-carrier protein] reductase / trans-2-enoyl-CoA reductase: MECR.
17) Decanoyl-[acp] + Malonyl-[acyl-carrier protein] => 3-Oxododecanoyl-[acp]. Decanoyl-[acp] + Malonyl-[acyl-carrier protein] <=> 3-Oxododecanoyl-[acp] + CO2 + Acyl-carrier protein (R04963, EC 2.3.1.179, 2.3.1.85). Catalysed by fatty acid synthase, animal type: FASN; 3-oxoacyl-[acyl-carrier-protein] synthase II: OXSM.
18) 3-Oxododecanoyl-[acp] => (3R)-3-Hydroxydodecanoyl-[acyl-carrier protein]. (3R)-3-Hydroxydodecanoyl-[acyl-carrier protein] + NADP+ <=> 3-Oxododecanoyl-[acp] + NADPH + H+ (R04964, EC 2.3.1.85). Catalysed by fatty acid synthase, animal type: FASN.
19) (3R)-3-Hydroxydodecanoyl-[acyl-carrier protein] => trans-Dodec-2-enoyl-[acp]. (3R)-3-Hydroxydodecanoyl-[acyl-carrier protein] <=> trans-Dodec-2-enoyl-[acp] + H2O (R04965, EC 2.3.1.85). Catalysed by fatty acid synthase, animal type: FASN.
20) trans-Dodec-2-enoyl-[acp] => Dodecanoyl-[acyl-carrier protein]. Dodecanoyl-[acyl-carrier protein] + NADP+ <=> trans-Dodec-2-enoyl-[acp] + NADPH + H+ (R04725, EC 2.3.1.85, 1.3.1.-). Catalysed by fatty acid synthase, animal type: FASN; mitochondrial enoyl-[acyl-carrier protein] reductase / trans-2-enoyl-CoA reductase: MECR.
21) Dodecanoyl-[acyl-carrier protein] + Malonyl-[acyl-carrier protein] => 3-Oxotetradecanoyl-[acp]. Dodecanoyl-[acyl-carrier protein] + Malonyl-[acyl-carrier protein] <=> 3-Oxotetradecanoyl-[acp] + CO2 + Acyl-carrier protein (R04726, EC 2.3.1.179, 2.3.1.85). Catalysed by fatty acid synthase, animal type: FASN; 3-oxoacyl-[acyl-carrier-protein] synthase II: OXSM.
22) 3-Oxotetradecanoyl-[acp] => (3R)-3-Hydroxytetradecanoyl-[acyl-carrier protein]. (3R)-3-Hydroxytetradecanoyl-[acyl-carrier protein] + NADP+ <=> 3-Oxotetradecanoyl-[acp] + NADPH + H+ (R04566, EC 2.3.1.85). Catalysed by fatty acid synthase, animal type: FASN.
23) (3R)-3-Hydroxytetradecanoyl-[acyl-carrier protein] => trans-Tetradec-2-enoyl-[acp]. (3R)-3-Hydroxytetradecanoyl-[acyl-carrier protein] <=> trans-Tetradec-2-enoyl-[acp] + H2O (R04568, EC 2.3.1.85). Catalysed by fatty acid synthase, animal type: FASN.
24) trans-Tetradec-2-enoyl-[acp] => Tetradecanoyl-[acp]. Tetradecanoyl-[acp] + NADP+ <=> trans-Tetradec-2-enoyl-[acp] + NADPH + H+ (R04967, EC 2.3.1.85, 1.3.1.-). Catalysed by fatty acid synthase, animal type: FASN; mitochondrial enoyl-[acyl-carrier protein] reductase / trans-2-enoyl-CoA reductase: MECR.
25) Tetradecanoyl-[acp] + Malonyl-[acyl-carrier protein] => 3-Oxohexadecanoyl-[acp]. Tetradecanoyl-[acp] + Malonyl-[acyl-carrier protein] <=> 3-Oxohexadecanoyl-[acp] + CO2 + Acyl-carrier protein (R04968, EC 2.3.1.179, 2.3.1.85). Catalysed by fatty acid synthase, animal type: FASN; 3-oxoacyl-[acyl-carrier-protein] synthase II: OXSM.
26) 3-Oxohexadecanoyl-[acp] => (3R)-3-Hydroxypalmitoyl-[acyl-carrier protein]. (3R)-3-Hydroxypalmitoyl-[acyl-carrier protein] + NADP+ <=> 3-Oxohexadecanoyl-[acp] + NADPH + H+ (R04543, EC 2.3.1.85). Catalysed by fatty acid synthase, animal type: FASN.
27) (3R)-3-Hydroxypalmitoyl-[acyl-carrier protein] => trans-Hexadec-2-enoyl-[acp]. (3R)-3-Hydroxypalmitoyl-[acyl-carrier protein] <=> trans-Hexadec-2-enoyl-[acp] + H2O (R04544, EC 2.3.1.85). Catalysed by fatty acid synthase, animal type: FASN.
28) trans-Hexadec-2-enoyl-[acp] => Hexadecanoyl-[acp]. Hexadecanoyl-[acp] + NADP+ <=> trans-Hexadec-2-enoyl-[acp] + NADPH + H+ (R04970, EC 2.3.1.85, 1.3.1.-). Catalysed by fatty acid synthase, animal type: FASN; mitochondrial enoyl-[acyl-carrier protein] reductase / trans-2-enoyl-CoA reductase: MECR.

[Reaction sequence 2]
1) Palmitoyl-CoA => trans-Hexadec-2-enoyl-CoA. Palmitoyl-CoA + FAD <=> trans-Hexadec-2-enoyl-CoA + FADH2 (R01279, EC 1.3.3.6, 1.3.8.7). Catalysed by acyl-CoA oxidase: ACOX3 (308338200), ACOX1 (308356414); acyl-CoA dehydrogenase: ACADM (308341875).
2) trans-Hexadec-2-enoyl-CoA <=> (S)-3-Hydroxyhexadecanoyl-CoA. (S)-3-Hydroxyhexadecanoyl-CoA <=> trans-Hexadec-2-enoyl-CoA + H2O (R04738, EC 4.2.1.17). Catalysed by enoyl-CoA hydratase: ECHS1 (308354691); enoyl-CoA hydratase / 3-hydroxyacyl-CoA dehydrogenase / 3,2-trans-enoyl-CoA isomerase: EHHADH (308341287); enoyl-CoA hydratase / long-chain 3-hydroxyacyl-CoA dehydrogenase: HADHA (308349026).
3) (S)-3-Hydroxyhexadecanoyl-CoA <=> 3-Oxopalmitoyl-CoA. (S)-3-Hydroxyhexadecanoyl-CoA + NAD+ <=> 3-Oxopalmitoyl-CoA + NADH + H+ (R04737, EC 1.1.1.211, 1.1.1.35). Catalysed by enoyl-CoA hydratase / 3-hydroxyacyl-CoA dehydrogenase / 3,2-trans-enoyl-CoA isomerase: EHHADH; enoyl-CoA hydratase / long-chain 3-hydroxyacyl-CoA dehydrogenase: HADHA.
4) 3-Oxopalmitoyl-CoA <=> Tetradecanoyl-CoA + Acetyl-CoA. Tetradecanoyl-CoA + Acetyl-CoA <=> CoA + 3-Oxopalmitoyl-CoA (R03991, EC 2.3.1.16). Catalysed by acetyl-CoA acyltransferase 2: ACAA2 (308354660).
5) Tetradecanoyl-CoA => trans-Tetradec-2-enoyl-CoA. Tetradecanoyl-CoA + FAD <=> trans-Tetradec-2-enoyl-CoA + FADH2 (R03990, EC 1.3.3.6, 1.3.8.7). Catalysed by acyl-CoA oxidase: ACOX3, ACOX1; acyl-CoA dehydrogenase: ACADM.
6) trans-Tetradec-2-enoyl-CoA <=> (S)-3-Hydroxytetradecanoyl-CoA. (S)-3-Hydroxytetradecanoyl-CoA <=> trans-Tetradec-2-enoyl-CoA + H2O (R04740, EC 4.2.1.17). Catalysed by enoyl-CoA hydratase: ECHS1; enoyl-CoA hydratase / 3-hydroxyacyl-CoA dehydrogenase / 3,2-trans-enoyl-CoA isomerase: EHHADH; enoyl-CoA hydratase / long-chain 3-hydroxyacyl-CoA dehydrogenase: HADHA.
7) (S)-3-Hydroxytetradecanoyl-CoA <=> 3-Oxotetradecanoyl-CoA. (S)-3-Hydroxytetradecanoyl-CoA + NAD+ <=> 3-Oxotetradecanoyl-CoA + NADH (R04739, EC 1.1.1.211, 1.1.1.35). Catalysed by enoyl-CoA hydratase / 3-hydroxyacyl-CoA dehydrogenase / 3,2-trans-enoyl-CoA isomerase: EHHADH; enoyl-CoA hydratase / long-chain 3-hydroxyacyl-CoA dehydrogenase: HADHA.
8) 3-Oxotetradecanoyl-CoA <=> Lauroyl-CoA + Acetyl-CoA. Lauroyl-CoA + Acetyl-CoA <=> CoA + 3-Oxotetradecanoyl-CoA (R03858, EC 2.3.1.16). Catalysed by acetyl-CoA acyltransferase 2: ACAA2.
9) Lauroyl-CoA => 2-trans-Dodecenoyl-CoA. Lauroyl-CoA + FAD <=> 2-trans-Dodecenoyl-CoA + FADH2 (R03857, EC 1.3.3.6, 1.3.8.7). Catalysed by acyl-CoA oxidase: ACOX3, ACOX1; acyl-CoA dehydrogenase: ACADM.
10) 2-trans-Dodecenoyl-CoA <=> (S)-3-Hydroxydodecanoyl-CoA. (S)-3-Hydroxydodecanoyl-CoA <=> 2-trans-Dodecenoyl-CoA + H2O (R04170, EC 4.2.1.17). Catalysed by enoyl-CoA hydratase: ECHS1; enoyl-CoA hydratase / 3-hydroxyacyl-CoA dehydrogenase / 3,2-trans-enoyl-CoA isomerase: EHHADH; enoyl-CoA hydratase / long-chain 3-hydroxyacyl-CoA dehydrogenase: HADHA.
11) (S)-3-Hydroxydodecanoyl-CoA <=> 3-Oxododecanoyl-CoA. (S)-3-Hydroxydodecanoyl-CoA + NAD+ <=> 3-Oxododecanoyl-CoA + NADH + H+ (R04741, EC 1.1.1.211, 1.1.1.35). Catalysed by enoyl-CoA hydratase / 3-hydroxyacyl-CoA dehydrogenase / 3,2-trans-enoyl-CoA isomerase: EHHADH; enoyl-CoA hydratase / long-chain 3-hydroxyacyl-CoA dehydrogenase: HADHA.
12) 3-Oxododecanoyl-CoA <=> Decanoyl-CoA + Acetyl-CoA. Decanoyl-CoA + Acetyl-CoA <=> CoA + 3-Oxododecanoyl-CoA (R04742, EC 2.3.1.16). Catalysed by acetyl-CoA acyltransferase 2: ACAA2.
13) Decanoyl-CoA => trans-Dec-2-enoyl-CoA. Decanoyl-CoA + FAD <=> trans-Dec-2-enoyl-CoA + FADH2 (R04754, EC 1.3.3.6, 1.3.8.7). Catalysed by acyl-CoA oxidase: ACOX3, ACOX1; acyl-CoA dehydrogenase: ACADM.
14) trans-Dec-2-enoyl-CoA <=> (S)-Hydroxydecanoyl-CoA. (S)-Hydroxydecanoyl-CoA <=> trans-Dec-2-enoyl-CoA + H2O (R04744, EC 4.2.1.17). Catalysed by enoyl-CoA hydratase: ECHS1; enoyl-CoA hydratase / 3-hydroxyacyl-CoA dehydrogenase / 3,2-trans-enoyl-CoA isomerase: EHHADH; enoyl-CoA hydratase / long-chain 3-hydroxyacyl-CoA dehydrogenase: HADHA.
15) (S)-Hydroxydecanoyl-CoA <=> 3-Oxodecanoyl-CoA. (S)-Hydroxydecanoyl-CoA + NAD+ <=> 3-Oxodecanoyl-CoA + NADH + H+ (R04743, EC 1.1.1.211, 1.1.1.35). Catalysed by enoyl-CoA hydratase / 3-hydroxyacyl-CoA dehydrogenase / 3,2-trans-enoyl-CoA isomerase: EHHADH; enoyl-CoA hydratase / long-chain 3-hydroxyacyl-CoA dehydrogenase: HADHA.
16) 3-Oxodecanoyl-CoA <=> Octanoyl-CoA + Acetyl-CoA. Octanoyl-CoA + Acetyl-CoA <=> CoA + 3-Oxodecanoyl-CoA (R03778, EC 2.3.1.16). Catalysed by acetyl-CoA acyltransferase 2: ACAA2.
17) Octanoyl-CoA => trans-Oct-2-enoyl-CoA. Octanoyl-CoA + FAD <=> trans-Oct-2-enoyl-CoA + FADH2 (R03777, EC 1.3.3.6, 1.3.8.7). Catalysed by acyl-CoA oxidase: ACOX3, ACOX1; acyl-CoA dehydrogenase: ACADM.
18) trans-Oct-2-enoyl-CoA <=> (S)-3-Hydroxyoctanoyl-CoA. (S)-3-Hydroxyoctanoyl-CoA <=> trans-Oct-2-enoyl-CoA + H2O (R04746, EC 4.2.1.17). Catalysed by enoyl-CoA hydratase: ECHS1; enoyl-CoA hydratase / 3-hydroxyacyl-CoA dehydrogenase / 3,2-trans-enoyl-CoA isomerase: EHHADH; enoyl-CoA hydratase / long-chain 3-hydroxyacyl-CoA dehydrogenase: HADHA.
19) (S)-3-Hydroxyoctanoyl-CoA <=> 3-Oxooctanoyl-CoA. (S)-3-Hydroxyoctanoyl-CoA + NAD+ <=> 3-Oxooctanoyl-CoA + NADH + H+ (R04745, EC 1.1.1.211, 1.1.1.35). Catalysed by enoyl-CoA hydratase / 3-hydroxyacyl-CoA dehydrogenase / 3,2-trans-enoyl-CoA isomerase: EHHADH; enoyl-CoA hydratase / long-chain 3-hydroxyacyl-CoA dehydrogenase: HADHA.
20) 3-Oxooctanoyl-CoA <=> Hexanoyl-CoA + Acetyl-CoA. Hexanoyl-CoA + Acetyl-CoA <=> CoA + 3-Oxooctanoyl-CoA (R04747, EC 2.3.1.16). Catalysed by acetyl-CoA acyltransferase 2: ACAA2.
21) Hexanoyl-CoA => trans-Hex-2-enoyl-CoA. Hexanoyl-CoA + FAD <=> trans-Hex-2-enoyl-CoA + FADH2 (R04751, EC 1.3.3.6, 1.3.8.7). Catalysed by acyl-CoA oxidase: ACOX3, ACOX1; acyl-CoA dehydrogenase: ACADM.
22) trans-Hex-2-enoyl-CoA <=> (S)-Hydroxyhexanoyl-CoA. (S)-Hydroxyhexanoyl-CoA <=> trans-Hex-2-enoyl-CoA + H2O (R04749, EC 4.2.1.17). Catalysed by enoyl-CoA hydratase: ECHS1; enoyl-CoA hydratase / 3-hydroxyacyl-CoA dehydrogenase / 3,2-trans-enoyl-CoA isomerase: EHHADH; enoyl-CoA hydratase / long-chain 3-hydroxyacyl-CoA dehydrogenase: HADHA.
23) (S)-Hydroxyhexanoyl-CoA <=> 3-Oxohexanoyl-CoA. (S)-Hydroxyhexanoyl-CoA + NAD+ <=> 3-Oxohexanoyl-CoA + NADH + H+ (R04748, EC 1.1.1.211, 1.1.1.35). Catalysed by enoyl-CoA hydratase / 3-hydroxyacyl-CoA dehydrogenase / 3,2-trans-enoyl-CoA isomerase: EHHADH; enoyl-CoA hydratase / long-chain 3-hydroxyacyl-CoA dehydrogenase: HADHA.
24) 3-Oxohexanoyl-CoA <=> Butanoyl-CoA + Acetyl-CoA. Acetyl-CoA + Butanoyl-CoA <=> CoA + 3-Oxohexanoyl-CoA (R01177, EC 2.3.1.16). Catalysed by acetyl-CoA acyltransferase 2: ACAA2.
25) Butanoyl-CoA <=> Crotonoyl-CoA. Butanoyl-CoA + FAD <=> FADH2 + Crotonoyl-CoA (R01175, EC 1.3.3.6, 1.3.8.7). Catalysed by acyl-CoA oxidase: ACOX3, ACOX1; acyl-CoA dehydrogenase: ACADM.
26) Crotonoyl-CoA <=> (S)-3-Hydroxybutanoyl-CoA. (S)-3-Hydroxybutanoyl-CoA <=> Crotonoyl-CoA + H2O (R03026, EC 4.2.1.17). Catalysed by enoyl-CoA hydratase: ECHS1; enoyl-CoA hydratase / 3-hydroxyacyl-CoA dehydrogenase / 3,2-trans-enoyl-CoA isomerase: EHHADH; enoyl-CoA hydratase / long-chain 3-hydroxyacyl-CoA dehydrogenase: HADHA.
27) (S)-3-Hydroxybutanoyl-CoA <=> Acetoacetyl-CoA. (S)-3-Hydroxybutanoyl-CoA + NAD+ <=> Acetoacetyl-CoA + NADH + H+ (R01975, EC 1.1.1.35). Catalysed by enoyl-CoA hydratase / 3-hydroxyacyl-CoA dehydrogenase / 3,2-trans-enoyl-CoA isomerase: EHHADH.
28) Acetoacetyl-CoA <=> Acetyl-CoA. 2 Acetyl-CoA <=> CoA + Acetoacetyl-CoA (R00238, EC 2.3.1.16). Catalysed by acetyl-CoA acyltransferase 2: ACAA2.

[Reaction sequence 3]
1) Acyl-CoA + Acetyl-CoA => 3-Oxoacyl-CoA. Acyl-CoA + Acetyl-CoA <=> CoA + 3-Oxoacyl-CoA (R00391, EC 2.3.1.16). Catalysed by acetyl-CoA acyltransferase 2: ACAA2.
2) 3-Oxoacyl-CoA => (3S)-3-Hydroxyacyl-CoA. (3S)-3-Hydroxyacyl-CoA + NAD+ <=> 3-Oxoacyl-CoA + NADH + H+ (R01778, EC 1.1.1.211). Catalysed by enoyl-CoA hydratase / long-chain 3-hydroxyacyl-CoA dehydrogenase: HADHA.
3) (3S)-3-Hydroxyacyl-CoA => trans-2,3-Dehydroacyl-CoA. (3S)-3-Hydroxyacyl-CoA <=> trans-2,3-Dehydroacyl-CoA + H2O (R02685, EC 4.2.1.17). Catalysed by enoyl-CoA hydratase: ECHS1; enoyl-CoA hydratase / long-chain 3-hydroxyacyl-CoA dehydrogenase: HADHA.
4) trans-2,3-Dehydroacyl-CoA => Acyl-CoA. Acyl-CoA + NADP+ <=> trans-2,3-Dehydroacyl-CoA + NADPH + H+ (R07162, EC 1.3.1.38). Catalysed by mitochondrial enoyl-[acyl-carrier protein] reductase / trans-2-enoyl-CoA reductase: MECR.
5) From the substrate of step 1: Butanoyl-CoA + Acetyl-CoA <=> 3-Oxohexanoyl-CoA. Reaction R01177 (ACAA2), as in step 24 of reaction sequence 2.
6) 3-Oxohexanoyl-CoA <=> (S)-Hydroxyhexanoyl-CoA. Reaction R04748 (EHHADH, HADHA), as in step 23 of reaction sequence 2.
7) (S)-Hydroxyhexanoyl-CoA <=> trans-Hex-2-enoyl-CoA. Reaction R04749 (ECHS1, EHHADH, HADHA), as in step 22 of reaction sequence 2.
8) trans-Hex-2-enoyl-CoA => Hexanoyl-CoA. trans-Hex-2-enoyl-CoA + NADPH + H+ <=> Hexanoyl-CoA + NADP+ (R06985, EC 1.3.1.38). Catalysed by mitochondrial enoyl-[acyl-carrier protein] reductase / trans-2-enoyl-CoA reductase: MECR.
9) Hexanoyl-CoA + Acetyl-CoA <=> 3-Oxooctanoyl-CoA. Reaction R04747 (ACAA2), as in step 20 of reaction sequence 2.
10) 3-Oxooctanoyl-CoA <=> (S)-3-Hydroxyoctanoyl-CoA. Reaction R04745 (EHHADH, HADHA), as in step 19 of reaction sequence 2.
11) (S)-3-Hydroxyoctanoyl-CoA <=> trans-Oct-2-enoyl-CoA. Reaction R04746 (ECHS1, EHHADH, HADHA), as in step 18 of reaction sequence 2.
12) trans-Oct-2-enoyl-CoA => Octanoyl-CoA. Octanoyl-CoA + NADP+ <=> trans-Oct-2-enoyl-CoA + NADPH + H+ (R03776, EC 1.3.1.38). Catalysed by mitochondrial enoyl-[acyl-carrier protein] reductase / trans-2-enoyl-CoA reductase: MECR.
13) Octanoyl-CoA + Acetyl-CoA <=> 3-Oxodecanoyl-CoA. Reaction R03778 (ACAA2), as in step 16 of reaction sequence 2.
14) 3-Oxodecanoyl-CoA <=> (S)-Hydroxydecanoyl-CoA. Reaction R04743 (EHHADH, HADHA), as in step 15 of reaction sequence 2.
15) (S)-Hydroxydecanoyl-CoA <=> trans-Dec-2-enoyl-CoA. Reaction R04744 (ECHS1, EHHADH, HADHA), as in step 14 of reaction sequence 2.
16) trans-Dec-2-enoyl-CoA => Decanoyl-CoA. Decanoyl-CoA + NADP+ <=> trans-Dec-2-enoyl-CoA + NADPH + H+ (R04753, EC 1.3.1.38). Catalysed by mitochondrial enoyl-[acyl-carrier protein] reductase / trans-2-enoyl-CoA reductase: MECR.
17) Decanoyl-CoA + Acetyl-CoA <=> 3-Oxododecanoyl-CoA. Reaction R04742 (ACAA2), as in step 12 of reaction sequence 2.
18) 3-Oxododecanoyl-CoA <=> (S)-3-Hydroxydodecanoyl-CoA. Reaction R04741 (EHHADH, HADHA), as in step 11 of reaction sequence 2.
19) (S)-3-Hydroxydodecanoyl-CoA <=> 2-trans-Dodecenoyl-CoA. Reaction R04170 (ECHS1, EHHADH, HADHA), as in step 10 of reaction sequence 2.
20) 2-trans-Dodecenoyl-CoA => Lauroyl-CoA. Lauroyl-CoA + NADP+ <=> 2-trans-Dodecenoyl-CoA + NADPH + H+ (R03856, EC 1.3.1.38). Catalysed by mitochondrial enoyl-[acyl-carrier protein] reductase / trans-2-enoyl-CoA reductase: MECR.
21) Lauroyl-CoA + Acetyl-CoA <=> 3-Oxotetradecanoyl-CoA. Reaction R03858 (ACAA2), as in step 8 of reaction sequence 2.
22) 3-Oxotetradecanoyl-CoA <=> (S)-3-Hydroxytetradecanoyl-CoA. Reaction R04739 (EHHADH, HADHA), as in step 7 of reaction sequence 2.
23) (S)-3-Hydroxytetradecanoyl-CoA <=> trans-Tetradec-2-enoyl-CoA. Reaction R04740 (ECHS1, EHHADH, HADHA), as in step 6 of reaction sequence 2.
24) trans-Tetradec-2-enoyl-CoA => Tetradecanoyl-CoA. Tetradecanoyl-CoA + NADP+ <=> trans-Tetradec-2-enoyl-CoA + NADPH + H+ (R03989, EC 1.3.1.38). Catalysed by mitochondrial enoyl-[acyl-carrier protein] reductase / trans-2-enoyl-CoA reductase: MECR.
25) Tetradecanoyl-CoA + Acetyl-CoA <=> 3-Oxopalmitoyl-CoA. Reaction R03991 (ACAA2), as in step 4 of reaction sequence 2.
26) 3-Oxopalmitoyl-CoA <=> (S)-3-Hydroxyhexadecanoyl-CoA. Reaction R04737 (EHHADH, HADHA), as in step 3 of reaction sequence 2.
27) (S)-3-Hydroxyhexadecanoyl-CoA <=> trans-Hexadec-2-enoyl-CoA. Reaction R04738 (ECHS1, EHHADH, HADHA), as in step 2 of reaction sequence 2.
28) trans-Hexadec-2-enoyl-CoA => Palmitoyl-CoA. Palmitoyl-CoA + NADP+ <=> trans-Hexadec-2-enoyl-CoA + NADPH + H+ (R01278, EC 1.3.1.38). Catalysed by mitochondrial enoyl-[acyl-carrier protein] reductase / trans-2-enoyl-CoA reductase: MECR.

[Reaction sequence 4 (genes listed for only part of it)]
1) (6Z,9Z,12Z,15Z,18Z,21Z)-Tetracosahexaenoyl-CoA => (2E,6Z,9Z,12Z,15Z,18Z,21Z)-Tetracosaheptaenoyl-CoA. (6Z,9Z,12Z,15Z,18Z,21Z)-Tetracosahexaenoyl-CoA + Oxygen <=> (2E,6Z,9Z,12Z,15Z,18Z,21Z)-Tetracosaheptaenoyl-CoA + Hydrogen peroxide (R07934, EC 1.3.3.6). Catalysed by acyl-CoA oxidase: ACOX3, ACOX1.
2) (2E,6Z,9Z,12Z,15Z,18Z,21Z)-Tetracosaheptaenoyl-CoA => (3R,6Z,9Z,12Z,15Z,18Z,21Z)-3-Hydroxytetracosahexaenoyl-CoA. Reaction R07935.
3) (3R,6Z,9Z,12Z,15Z,18Z,21Z)-3-Hydroxytetracosahexaenoyl-CoA => (6Z,9Z,12Z,15Z,18Z,21Z)-3-Oxotetracosahexaenoyl-CoA. Reaction R07936.
4) (6Z,9Z,12Z,15Z,18Z,21Z)-3-Oxotetracosahexaenoyl-CoA => (4Z,7Z,10Z,13Z,16Z,19Z)-Docosahexaenoyl-CoA. (4Z,7Z,10Z,13Z,16Z,19Z)-Docosahexaenoyl-CoA + Acetyl-CoA <=> CoA + (6Z,9Z,12Z,15Z,18Z,21Z)-3-Oxotetracosahexaenoyl-CoA (R07937, EC 2.3.1.176). Catalysed by sterol carrier protein 2: SCP2 (308341229).
5) New starting compound: (6Z,9Z,12Z,15Z,18Z)-Tetracosapentaenoyl-CoA => (2E,6Z,9Z,12Z,15Z,18Z)-Tetracosahexaenoyl-CoA. (6Z,9Z,12Z,15Z,18Z)-Tetracosapentaenoyl-CoA + Oxygen <=> (2E,6Z,9Z,12Z,15Z,18Z)-Tetracosahexaenoyl-CoA + Hydrogen peroxide (R07950, EC 1.3.3.6). Catalysed by acyl-CoA oxidase: ACOX3, ACOX1.
6) (2E,6Z,9Z,12Z,15Z,18Z)-Tetracosahexaenoyl-CoA => (3R,6Z,9Z,12Z,15Z,18Z)-3-Hydroxytetracosapentaenoyl-CoA. Reaction R07951.
7) (3R,6Z,9Z,12Z,15Z,18Z)-3-Hydroxytetracosapentaenoyl-CoA => (6Z,9Z,12Z,15Z,18Z)-3-Oxotetracosapentaenoyl-CoA. Reaction R07952.
8) (6Z,9Z,12Z,15Z,18Z)-3-Oxotetracosapentaenoyl-CoA => (4Z,7Z,10Z,13Z,16Z)-Docosapentaenoyl-CoA. (4Z,7Z,10Z,13Z,16Z)-Docosapentaenoyl-CoA + Acetyl-CoA <=> CoA + (6Z,9Z,12Z,15Z,18Z)-3-Oxotetracosapentaenoyl-CoA (R07953, EC 2.3.1.176). Catalysed by sterol carrier protein 2: SCP2.

[Reaction sequence 5 (genes listed for only part of it)]
1) Acetyl-CoA => Malonyl-CoA. Reaction R00742.
2) Malonyl-CoA => Malonyl-[acyl-carrier protein]. Malonyl-CoA + Acyl-carrier protein <=> CoA + Malonyl-[acyl-carrier protein] (R01626, EC 2.3.1.85). Catalysed by fatty acid synthase, animal type: FASN.
3) From the substrate of step 1: Acetyl-CoA => Acetyl-[acyl-carrier protein]. Acetyl-CoA + Acyl-carrier protein <=> CoA + Acetyl-[acyl-carrier protein] (R01624, EC 2.3.1.85). Catalysed by fatty acid synthase, animal type: FASN.
4) Acetyl-[acyl-carrier protein] + Malonyl-[acyl-carrier protein] => Acetoacetyl-[acp]. Reaction R04355 (FASN, OXSM), as in step 1 of reaction sequence 1.

[Further reactions]
Hexadecanoic acid => Palmitoyl-CoA. ATP + Hexadecanoic acid + CoA <=> AMP + Palmitoyl-CoA + Diphosphate (R01280, EC 6.2.1.3). Catalysed by long-chain-fatty-acid---CoA ligase: ACSL4 (308337076), ACSL1 (308339236), ACSL3 (308339689), ACSL6 (308343530), ACSL5 (308354725).
Hexadecanoyl-[acp] => Hexadecanoic acid. Hexadecanoyl-[acp] + H2O <=> Acyl-carrier protein + Hexadecanoic acid (R01706, EC 2.3.1.85). Catalysed by fatty acid synthase, animal type: FASN.
Hexadecanoyl-[acp] => 3-Oxostearoyl-[acp]. Hexadecanoyl-[acp] + Malonyl-[acyl-carrier protein] <=> 3-Oxostearoyl-[acp] + Acyl-carrier protein + CO2 (R07762, EC 2.3.1.179). Catalysed by 3-oxoacyl-[acyl-carrier-protein] synthase II: OXSM.
Palmitoyl-CoA => Hexadecanoic acid. Palmitoyl-CoA + H2O <=> CoA + Hexadecanoic acid (R01274, EC 3.1.2.22). Catalysed by palmitoyl-protein thioesterase: PPT1 (308340654), PPT2 (308344258).
(2E)-Octadecenoyl-CoA => Stearoyl-CoA. (2E)-Octadecenoyl-CoA + NADPH + H+ <=> Stearoyl-CoA + NADP+ (R07761, EC 1.3.1.93). Catalysed by very-long-chain enoyl-CoA reductase: TECR (308343122).
Links Stearoyl-CoA and Oleoyl-CoA. Stearoyl-CoA + 2 Ferrocytochrome b5 + Oxygen + 2 H+ <=> Oleoyl-CoA + 2 Ferricytochrome b5 + 2 H2O (R02222, EC 1.14.19.1). Catalysed by stearoyl-CoA desaturase (Delta-9 desaturase): SCD (308355207).
L-Palmitoylcarnitine => Palmitoyl-CoA. Palmitoyl-CoA + L-Carnitine <=> CoA + L-Palmitoylcarnitine (R01923, EC 2.3.1.21). Catalysed by carnitine O-palmitoyltransferase 2: CPT2 (308341135); carnitine O-palmitoyltransferase 1, muscle isoform: CPT1B (308347179); carnitine O-palmitoyltransferase 1, brain isoform: CPT1C (308358598).

The pathway described above: Fatty acid metabolism - Martes martes (European pine marten)
KEGG pathway mmaq01212
Class: Pathway map

[Modules complete in this genome]
beta-Oxidation, acyl-CoA synthesis (M00086)
Fatty acid biosynthesis, elongation (M00083)
Fatty acid elongation in mitochondria (M00085)
beta-Oxidation (M00087)
